Ruminococcus (TobyL98/RP2_gutFBA): Glycerophospholipid metabolism (part 1 of 2)
Organism: Mediterraneibacter gnavus ATCC 29149
156 reactions and 21 genes.

1. anteisoheptadecanoyl-UDP-glucosyltransferase (monoglucosyl) (AIHDUDPMG)
   UDPglucose + 1,2-Dianteisoheptadecanoyl-sn-glycerol ⇌ H+ + UDP + Monoglucosyl-1,2 dianteisoheptadecanoylglycerol  (cytosol)
   Genes: 411470.6.peg.2965

2. anteisoheptadecanoyl-UDP-glucosyltransferase (diglucosyl) (AIHDUPDG)
   UDPglucose + Monoglucosyl-1,2 dianteisoheptadecanoylglycerol ⇌ H+ + UDP + Diglucosyl-1,2 dianteisoheptadecanoylglycerol  (cytosol)
   Genes: 411470.6.peg.2965

3. 14-methyl-hexa-decanoyl-ACP[acyl-carrier-protein] transferase (AIHPDCOATA)
   CoA + 14-methyl-hexa-decanoyl-ACP ⇌ acyl carrier protein + fa12coa,Anteiso-C17:0 CoA Anteisoheptadecanoyl-CoA  (cytosol)
   Genes: 411470.6.peg.1434

4. 2-methylbutanoyl-CoA[acyl-carrier-protein] transferase (2MBCOATA)
   2-methylbutanoyl-CoA(4-) + acyl carrier protein ⇌ CoA + 2-methylbutanoyl-ACP,2-methylbutyryl-ACP  (cytosol)
   Genes: 411470.6.peg.1434

5. 12-methyl-tetra-decanoyl-ACP[acyl-carrier-protein] transferase (AIPDCOATA)
   CoA + 12-methyl-tetra-decanoyl-ACP ⇌ acyl carrier protein + fa4coa,Anteiso-C15:0 CoA Anteisopentadecanoyl-CoA  (cytosol)
   Genes: 411470.6.peg.1434

6. 2-methylpropionyl-CoA[acyl-carrier-protein] transferase (IBCOATA)
   acyl carrier protein + isobutyryl-CoA(4-) ⇌ CoA + 2-methylpropionyl-ACP,isobutyryl-ACP  (cytosol)
   Genes: 411470.6.peg.1434

7. 14-methyl-pentadecanoyl-ACP[acyl-carrier-protein] transferase (IHDCOATA)
   CoA + 14-methyl-pentadecanoyl-ACP ⇌ acyl carrier protein + fa6coa,Iso-C16:0 CoA Isohexadecanoyl-CoA  (cytosol)
   Genes: 411470.6.peg.1434

8. 15-methyl-hexa-decanoyl-ACP[acyl-carrier-protein] transferase (IHPDCOATA)
   CoA + 15-methyl-hexa-decanoyl-ACP ⇌ acyl carrier protein + fa11coa, Iso-C17:0 CoA Isoheptadecanoyl-CoA  (cytosol)
   Genes: 411470.6.peg.1434

9. 13-methyl-tetra-decanoyl-ACP[acyl-carrier-protein] transferase (IPDCOATA)
   CoA + 13-methyl-tetra-decanoyl-ACP ⇌ acyl carrier protein + fa3coa,Iso-C15:0 CoA Isopentadecanoyl-CoA  (cytosol)
   Genes: 411470.6.peg.1434

10. 12-methyl-tridecanoyl-ACP[acyl-carrier-protein] transferase (ITDCOATA)
   CoA + 12-methyl-tridecanoyl-ACP ⇌ acyl carrier protein + fa1coa,Iso-C14:0 CoA Isotetradecanoyl-CoA  (cytosol)
   Genes: 411470.6.peg.1434

11. 3-methylbutanoyl-CoA[acyl-carrier-protein] transferase (IVCOATA)
   acyl carrier protein + Isovaleryl-CoA ⇌ CoA + 3-methylbutanoyl-ACP,isovaleryl-ACP  (cytosol)
   Genes: 411470.6.peg.1434

12. hexadecanoyl-ACP[acyl-carrier-protein] transferase (PMTCOATA)
   CoA + Palmitoyl-ACP (n-C16:0ACP) ⇌ acyl carrier protein + Palmitoyl-CoA (n-C16:0CoA)  (cytosol)
   Genes: 411470.6.peg.1434

13. stearyl-ACP[acyl-carrier-protein] transferase (STCOATA)
   CoA + Octadecanoyl-ACP (n-C18:0ACP) ⇌ acyl carrier protein + Stearoyl-CoA (n-C18:0CoA)  (cytosol)
   Genes: 411470.6.peg.1434

14. tetradecanoyl-ACP[acyl-carrier-protein] transferase (TDCOATA)
   CoA + Myristoyl-ACP (n-C14:0ACP) ⇌ acyl carrier protein + Tetradecanoyl-CoA (n-C14:0CoA)  (cytosol)
   Genes: 411470.6.peg.1434

15. myristoyl-1-acylglycerol-3-phosphate O-acyltransferase (ACOAAGPAT140)
   1-tetradecanoyl-sn-glycerol 3-phosphate + Tetradecanoyl-CoA (n-C14:0CoA) → CoA + 1,2-ditetradecanoyl-sn-glycerol 3-phosphate  (cytosol)
   Genes: 411470.6.peg.1167 or 411470.6.peg.736

16. CDP-diacylglycerol synthetase (n-C14:0) (DASYN140), EC 2.7.7.41
   H+ + 1,2-ditetradecanoyl-sn-glycerol 3-phosphate + CTP → Diphosphate + CDP-1,2-ditetradecanoylglycerol  (cytosol)
   Genes: 411470.6.peg.3150

17. Phosphatidylglycerol synthase (n-C14:0) (PGSA140)
   CDP-1,2-ditetradecanoylglycerol + Glycerol 3-phosphate → H+ + CMP + Phosphatidylglycerophosphate (ditetradecanoyl, n-C14:0)  (cytosol)
   Genes: 411470.6.peg.1671 or 411470.6.peg.2471

18. Phosphatidylserine syntase (n-C14:0) (PSSA140)
   CDP-1,2-ditetradecanoylglycerol + L-serine → H+ + CMP + phosphatidylserine (ditetradecanoyl, n-C14:0)  (cytosol)
   Genes: 411470.6.peg.3376

19. Phosphatidylserine decarboxylase (n-C14:0) (PSD140)
   H+ + phosphatidylserine (ditetradecanoyl, n-C14:0) → CO2 + phosphatidylethanolamine (ditetradecanoyl, n-C14:0)  (cytosol)
   Genes: 411470.6.peg.3377

20. stearoyl-1-acylglycerol-3-phosphate O-acyltransferase (ACOAAGPAT180)
   Stearoyl-CoA (n-C18:0CoA) + 1-octadecanoyl-sn-glycerol 3-phosphate → CoA + 1,2-dioctadecanoyl-sn-glycerol 3-phosphate  (cytosol)
   Genes: 411470.6.peg.1167 or 411470.6.peg.736

21. CDP-diacylglycerol synthetase (n-C18:0) (DASYN180), EC 2.7.7.41
   H+ + 1,2-dioctadecanoyl-sn-glycerol 3-phosphate + CTP → Diphosphate + CDP-1,2-dioctadecanoylglycerol  (cytosol)
   Genes: 411470.6.peg.3150

22. Phosphatidylglycerol synthase (n-C18:0) (PGSA180), EC 2.7.8.5
   CDP-1,2-dioctadecanoylglycerol + Glycerol 3-phosphate → H+ + CMP + Phosphatidylglycerophosphate (dioctadecanoyl, n-C18:0)  (cytosol)
   Genes: 411470.6.peg.1671 or 411470.6.peg.2471

23. Phosphatidylserine syntase (n-C18:0) (PSSA180), EC 2.7.8.8
   CDP-1,2-dioctadecanoylglycerol + L-serine → H+ + CMP + phosphatidylserine (dioctadecanoyl, n-C18:0)  (cytosol)
   Genes: 411470.6.peg.3376

24. Phosphatidylserine decarboxylase (n-C18:0) (PSD180), EC 4.1.1.65
   H+ + phosphatidylserine (dioctadecanoyl, n-C18:0) → CO2 + phosphatidylethanolamine (dioctadecanoyl, n-C18:0)  (cytosol)
   Genes: 411470.6.peg.3377

25. palmitoyl-1-acylglycerol-3-phosphate O-acyltransferase (ACOAAGPAT160)
   Palmitoyl-CoA (n-C16:0CoA) + 1-hexadecanoyl-sn-glycerol 3-phosphate → CoA + 1,2-dihexadecanoyl-sn-glycerol 3-phosphate  (cytosol)
   Genes: 411470.6.peg.1167 or 411470.6.peg.736

26. CDP-diacylglycerol synthetase (n-C16:0) (DASYN160), EC 2.7.7.41
   H+ + 1,2-dihexadecanoyl-sn-glycerol 3-phosphate + CTP → Diphosphate + CDP-1,2-dihexadecanoylglycerol  (cytosol)
   Genes: 411470.6.peg.3150

27. Phosphatidylglycerol synthase (n-C16:0) (PGSA160), EC 2.7.8.5
   CDP-1,2-dihexadecanoylglycerol + Glycerol 3-phosphate → H+ + CMP + Phosphatidylglycerophosphate (dihexadecanoyl, n-C16:0)  (cytosol)
   Genes: 411470.6.peg.1671 or 411470.6.peg.2471

28. Phosphatidylserine syntase (n-C16:0) (PSSA160), EC 2.7.8.8
   CDP-1,2-dihexadecanoylglycerol + L-serine → H+ + CMP + phosphatidylserine (dihexadecanoyl, n-C16:0)  (cytosol)
   Genes: 411470.6.peg.3376

29. Phosphatidylserine decarboxylase (n-C16:0) (PSD160), EC 4.1.1.65
   H+ + phosphatidylserine (dihexadecanoyl, n-C16:0) → CO2 + phosphatidylethanolamine (dihexadecanoyl, n-C16:0)  (cytosol)
   Genes: 411470.6.peg.3377

30. isotetradecanoyl-1-acylglycerol-3-phosphate O-acyltransferase (ACOAAGPATI14)
   fa1coa,Iso-C14:0 CoA Isotetradecanoyl-CoA + 1-isotetradecanoyl-sn-glycerol 3-phosphate (12-methyl-tridecanoyl, iso-C14) → H+ + CoA + 1,2-diisotetradecanoyl-sn-glycerol 3-phosphate (12-methyl-tridecanoyl, iso-C14)  (cytosol)
   Genes: 411470.6.peg.1167 or 411470.6.peg.736

31. isotetradecanoyl-phosphatidate cytidylyltransferase (DASYNI14)
   H+ + 1,2-diisotetradecanoyl-sn-glycerol 3-phosphate (12-methyl-tridecanoyl, iso-C14) + CTP → Diphosphate + CDP-1,2-diisotetradecanoylglycerol (12-methyl-tridecanoyl, iso-C14)  (cytosol)
   Genes: 411470.6.peg.3150

32. isotetradecanoyl-CDPdiacylglycerolsn-glycerol-3-phosphate 3-phosphatidyltransferase (PGSAI14)
   CDP-1,2-diisotetradecanoylglycerol (12-methyl-tridecanoyl, iso-C14) + Glycerol 3-phosphate → H+ + CMP + Phosphatidylglycerophosphate (12-methyltridecanoyl, iso-C14)  (cytosol)
   Genes: 411470.6.peg.1671 or 411470.6.peg.2471

33. isotetradecanoyl-CDPdiacylglycerol-serine O-phosphatidyltransferase (PSSAI14)
   CDP-1,2-diisotetradecanoylglycerol (12-methyl-tridecanoyl, iso-C14) + L-serine → H+ + CMP + Phosphatidylserine (12-methyl-tridecanoyl, iso-C14)  (cytosol)
   Genes: 411470.6.peg.3376

34. isotetradecanoyl-phosphatidylserine decarboxylase (PSDI14)
   H+ + Phosphatidylserine (12-methyl-tridecanoyl, iso-C14) → CO2 + Phosphatidylethanolamine (12-methyl-tridecanoyl, iso-C14)  (cytosol)
   Genes: 411470.6.peg.3377

35. isotetradecanoyl-glycerol-3-phosphate O-acyltransferase (G3PATI14)
   H+ + fa1coa,Iso-C14:0 CoA Isotetradecanoyl-CoA + Glycerol 3-phosphate → CoA + 1-isotetradecanoyl-sn-glycerol 3-phosphate (12-methyl-tridecanoyl, iso-C14)  (cytosol)
   Genes: (411470.6.peg.2492 and 411470.6.peg.2512) or (411470.6.peg.2512 and 411470.6.peg.2966)

36. isopentadecanoyl-1-acylglycerol-3-phosphate O-acyltransferase (ACOAAGPATI15)
   fa3coa,Iso-C15:0 CoA Isopentadecanoyl-CoA + 1-isopentadecanoyl-sn-glycerol 3-phosphate (13-methyl-tetradecanoyl, iso-C15) → H+ + CoA + 1,2-diisopentadecanoyl-sn-glycerol 3-phosphate (13-methyl-tetradecanoyl, iso-C15)  (cytosol)
   Genes: 411470.6.peg.1167 or 411470.6.peg.736

37. isopentadecanoyl-phosphatidate cytidylyltransferase (DASYNI15)
   H+ + 1,2-diisopentadecanoyl-sn-glycerol 3-phosphate (13-methyl-tetradecanoyl, iso-C15) + CTP → Diphosphate + CDP-1,2-diisopentadecanoylglycerol (13-methyl-tetradecanoyl, iso-C15)  (cytosol)
   Genes: 411470.6.peg.3150

38. isopentadecanoyl-CDPdiacylglycerolsn-glycerol-3-phosphate 3-phosphatidyltransferase (PGSAI15)
   CDP-1,2-diisopentadecanoylglycerol (13-methyl-tetradecanoyl, iso-C15) + Glycerol 3-phosphate → H+ + CMP + Phosphatidylglycerophosphate (13-methyltetradecanoyl, iso-C15)  (cytosol)
   Genes: 411470.6.peg.1671 or 411470.6.peg.2471

39. isopentadecanoyl-CDPdiacylglycerol-serine O-phosphatidyltransferase (PSSAI15)
   CDP-1,2-diisopentadecanoylglycerol (13-methyl-tetradecanoyl, iso-C15) + L-serine → H+ + CMP + Phosphatidylserine (13-methyl-tetradecanoyl, iso-C15)  (cytosol)
   Genes: 411470.6.peg.3376

40. isopentadecanoyl-phosphatidylserine decarboxylase (PSDI15)
   H+ + Phosphatidylserine (13-methyl-tetradecanoyl, iso-C15) → CO2 + Phosphatidylethanolamine (13-methyl-tetradecanoyl, iso-C15)  (cytosol)
   Genes: 411470.6.peg.3377

41. isopentadecanoyl-glycerol-3-phosphate O-acyltransferase (G3PATI15)
   H+ + fa3coa,Iso-C15:0 CoA Isopentadecanoyl-CoA + Glycerol 3-phosphate → CoA + 1-isopentadecanoyl-sn-glycerol 3-phosphate (13-methyl-tetradecanoyl, iso-C15)  (cytosol)
   Genes: (411470.6.peg.2492 and 411470.6.peg.2512) or (411470.6.peg.2512 and 411470.6.peg.2966)

42. isoheptadecanoyl-1-acylglycerol-3-phosphate O-acyltransferase (ACOAAGPATI17)
   fa11coa, Iso-C17:0 CoA Isoheptadecanoyl-CoA + 1-isoheptadecanoyl-sn-glycerol 3-phosphate (15-methyl-hexadecanoyl, iso-C17) → CoA + 1,2-diisoheptadecanoyl-sn-glycerol 3-phosphate (15-methyl-hexadecanoyl, iso-C17)  (cytosol)
   Genes: 411470.6.peg.1167 or 411470.6.peg.736

43. isoheptadecanoyl-phosphatidate cytidylyltransferase (DASYNI17)
   H+ + 1,2-diisoheptadecanoyl-sn-glycerol 3-phosphate (15-methyl-hexadecanoyl, iso-C17) + CTP → Diphosphate + CDP-1,2-diisoheptadecanoylglycerol (15-methyl-hexadecanoyl, iso-C17)  (cytosol)
   Genes: 411470.6.peg.3150

44. isoheptadecanoyl-CDPdiacylglycerolsn-glycerol-3-phosphate 3-phosphatidyltransferase (PGSAI17)
   CDP-1,2-diisoheptadecanoylglycerol (15-methyl-hexadecanoyl, iso-C17) + Glycerol 3-phosphate → H+ + CMP + Phosphatidylglycerophosphate (15-methyl-hexadecanoyl, iso-C17)  (cytosol)
   Genes: 411470.6.peg.1671 or 411470.6.peg.2471

45. isoheptadecanoyl-CDPdiacylglycerol-serine O-phosphatidyltransferase (PSSAI17)
   CDP-1,2-diisoheptadecanoylglycerol (15-methyl-hexadecanoyl, iso-C17) + L-serine → H+ + CMP + Phosphatidylserine (15-methyl-hexadecanoyl, iso-C17)  (cytosol)
   Genes: 411470.6.peg.3376

46. isoheptadecanoyl-phosphatidylserine decarboxylase (PSDI17)
   H+ + Phosphatidylserine (15-methyl-hexadecanoyl, iso-C17) → CO2 + Phosphatidylethanolamine (15-methyl-hexadecanoyl, iso-C17)  (cytosol)
   Genes: 411470.6.peg.3377

47. isoheptadecanoyl-glycerol-3-phosphate O-acyltransferase (G3PATI17)
   fa11coa, Iso-C17:0 CoA Isoheptadecanoyl-CoA + Glycerol 3-phosphate → CoA + 1-isoheptadecanoyl-sn-glycerol 3-phosphate (15-methyl-hexadecanoyl, iso-C17)  (cytosol)
   Genes: (411470.6.peg.2492 and 411470.6.peg.2512) or (411470.6.peg.2512 and 411470.6.peg.2966)

48. isohexadecanoyl-1-acylglycerol-3-phosphate O-acyltransferase (ACOAAGPATI16)
   fa6coa,Iso-C16:0 CoA Isohexadecanoyl-CoA + 1-isohexadecanoyl-sn-glycerol 3-phosphate (14-methyl-pentadecanoyl, iso-C16) → H+ + CoA + 1,2-diisohexadecanoyl-sn-glycerol 3-phosphate (14-methyl-pentadecanoyl, iso-C16)  (cytosol)
   Genes: 411470.6.peg.1167 or 411470.6.peg.736

49. isohexadecanoyl-phosphatidate cytidylyltransferase (DASYNI16)
   H+ + 1,2-diisohexadecanoyl-sn-glycerol 3-phosphate (14-methyl-pentadecanoyl, iso-C16) + CTP → Diphosphate + CDP-1,2-diisohexadecanoylglycerol (14-methyl-pentadecanoyl, iso-C16)  (cytosol)
   Genes: 411470.6.peg.3150

50. isohexadecanoyl-CDPdiacylglycerolsn-glycerol-3-phosphate 3-phosphatidyltransferase (PGSAI16)
   CDP-1,2-diisohexadecanoylglycerol (14-methyl-pentadecanoyl, iso-C16) + Glycerol 3-phosphate → H+ + CMP + Phosphatidylglycerophosphate (14-methylpentadecanoyl, iso-C16)  (cytosol)
   Genes: 411470.6.peg.1671 or 411470.6.peg.2471

51. isohexadecanoyl-CDPdiacylglycerol-serine O-phosphatidyltransferase (PSSAI16)
   CDP-1,2-diisohexadecanoylglycerol (14-methyl-pentadecanoyl, iso-C16) + L-serine → H+ + CMP + Phosphatidylserine (14-methyl-pentadecanoyl, iso-C16)  (cytosol)
   Genes: 411470.6.peg.3376

52. isohexadecanoyl-phosphatidylserine decarboxylase (PSDI16)
   H+ + Phosphatidylserine (14-methyl-pentadecanoyl, iso-C16) → CO2 + Phosphatidylethanolamine (14-methyl-pentadecanoyl, iso-C16)  (cytosol)
   Genes: 411470.6.peg.3377

53. isohexadecanoyl-glycerol-3-phosphate O-acyltransferase (G3PATI16)
   H+ + fa6coa,Iso-C16:0 CoA Isohexadecanoyl-CoA + Glycerol 3-phosphate → CoA + 1-isohexadecanoyl-sn-glycerol 3-phosphate (14-methyl-pentadecanoyl, iso-C16)  (cytosol)
   Genes: (411470.6.peg.2492 and 411470.6.peg.2512) or (411470.6.peg.2512 and 411470.6.peg.2966)

54. anteisopentadecanoyl-1-acylglycerol-3-phosphate O-acyltransferase (ACOAAGPATAI15)
   1-anteisopentadecanoyl-sn-glycerol 3-phosphate (12-methyl-tetradecanoyl, anteiso-C15) + fa4coa,Anteiso-C15:0 CoA Anteisopentadecanoyl-CoA → H+ + CoA + 1,2-dianteisopentadecanoyl-sn-glycerol 3-phosphate (12-methyl-tetradecanoyl, anteiso-C15)  (cytosol)
   Genes: 411470.6.peg.1167 or 411470.6.peg.736

55. anteisopentadecanoyl-phosphatidate cytidylyltransferase (DASYNAI15)
   H+ + 1,2-dianteisopentadecanoyl-sn-glycerol 3-phosphate (12-methyl-tetradecanoyl, anteiso-C15) + CTP → Diphosphate + CDP-1,2-dianteisopentadecanoylglycerol (12-methyl-tetradecanoyl, anteiso-C15)  (cytosol)
   Genes: 411470.6.peg.3150

56. anteisopentadecanoyl-CDPdiacylglycerolsn-glycerol-3-phosphate 3-phosphatidyltransferase (PGSAAI15)
   CDP-1,2-dianteisopentadecanoylglycerol (12-methyl-tetradecanoyl, anteiso-C15) + Glycerol 3-phosphate → H+ + CMP + Phosphatidylglycerophosphate (12-methyl-tetradecanoyl, anteiso-C15)  (cytosol)
   Genes: 411470.6.peg.1671 or 411470.6.peg.2471

57. anteisopentadecanoyl-CDPdiacylglycerol-serine O-phosphatidyltransferase (PSSAAI15)
   CDP-1,2-dianteisopentadecanoylglycerol (12-methyl-tetradecanoyl, anteiso-C15) + L-serine → H+ + CMP + Phosphatidylserine (12-methyl-tetradecanoyl, anteiso-C15)  (cytosol)
   Genes: 411470.6.peg.3376

58. anteisopentadecanoyl-phosphatidylserine decarboxylase (PSDAI15)
   H+ + Phosphatidylserine (12-methyl-tetradecanoyl, anteiso-C15) → CO2 + Phosphatidylethanolamine (12-methyl-tetradecanoyl, anteiso-C15)  (cytosol)
   Genes: 411470.6.peg.3377

59. anteisopentadecanoyl-glycerol-3-phosphate O-acyltransferase (G3PATAI15)
   H+ + fa4coa,Anteiso-C15:0 CoA Anteisopentadecanoyl-CoA + Glycerol 3-phosphate → CoA + 1-anteisopentadecanoyl-sn-glycerol 3-phosphate (12-methyl-tetradecanoyl, anteiso-C15)  (cytosol)
   Genes: (411470.6.peg.2492 and 411470.6.peg.2512) or (411470.6.peg.2512 and 411470.6.peg.2966)

60. anteisoheptadecanoyl-1-acylglycerol-3-phosphate O-acyltransferase (ACOAAGPATAI17)
   1-anteisoheptadecanoyl-sn-glycerol 3-phosphate (14-methyl-hexadecanoyl, anteiso-C17) + fa12coa,Anteiso-C17:0 CoA Anteisoheptadecanoyl-CoA → CoA + 1,2-dianteisoheptadecanoyl-sn-glycerol 3-phosphate (14-methyl-hexadecanoyl, anteiso-C17)  (cytosol)
   Genes: 411470.6.peg.1167 or 411470.6.peg.736

61. anteisoheptadecanoyl-phosphatidate cytidylyltransferase (DASYNAI17)
   H+ + 1,2-dianteisoheptadecanoyl-sn-glycerol 3-phosphate (14-methyl-hexadecanoyl, anteiso-C17) + CTP → Diphosphate + CDP-1,2-dianteisoheptadecanoylglycerol (14-methyl-hexadecanoyl, anteiso-C17)  (cytosol)
   Genes: 411470.6.peg.3150

62. anteisoheptadecanoyl-CDPdiacylglycerolsn-glycerol-3-phosphate 3-phosphatidyltransferase (PGSAAI17)
   CDP-1,2-dianteisoheptadecanoylglycerol (14-methyl-hexadecanoyl, anteiso-C17) + Glycerol 3-phosphate → H+ + CMP + Phosphatidylglycerophosphate (14-methyl-hexadecanoyl, anteiso-C17)  (cytosol)
   Genes: 411470.6.peg.1671 or 411470.6.peg.2471

63. anteisoheptadecanoyl-CDPdiacylglycerol-serine O-phosphatidyltransferase (PSSAAI17)
   CDP-1,2-dianteisoheptadecanoylglycerol (14-methyl-hexadecanoyl, anteiso-C17) + L-serine → H+ + CMP + Phosphatidylserine (14-methyl-hexadecanoyl, anteiso-C17)  (cytosol)
   Genes: 411470.6.peg.3376

64. anteisoheptadecanoyl-phosphatidylserine decarboxylase (PSDAI17)
   H+ + Phosphatidylserine (14-methyl-hexadecanoyl, anteiso-C17) → CO2 + Phosphatidylethanolamine (14-methyl-hexadecanoyl, anteiso-C17)  (cytosol)
   Genes: 411470.6.peg.3377

65. anteisoheptadecanoyl-glycerol-3-phosphate O-acyltransferase (G3PATAI17)
   fa12coa,Anteiso-C17:0 CoA Anteisoheptadecanoyl-CoA + Glycerol 3-phosphate → CoA + 1-anteisoheptadecanoyl-sn-glycerol 3-phosphate (14-methyl-hexadecanoyl, anteiso-C17)  (cytosol)
   Genes: (411470.6.peg.2492 and 411470.6.peg.2512) or (411470.6.peg.2512 and 411470.6.peg.2966)

66. anteisopentadecanoyl-UDP-glucosyltransferase (monoglucosyl) (AIPDUDPMG)
   UDPglucose + 1,2-Dianteisopentadecanoyl-sn-glycerol ⇌ H+ + UDP + Monoglucosyl-1,2 dianteisopentadecanoylglycerol  (cytosol)
   Genes: 411470.6.peg.2965

67. anteisopentadecanoyl-UDP-glucosyltransferase (diglucosyl) (AIPDUDPG)
   UDPglucose + Monoglucosyl-1,2 dianteisopentadecanoylglycerol ⇌ H+ + UDP + Diglucosyl-1,2 dianteisopentadecanoylglycerol  (cytosol)
   Genes: 411470.6.peg.2965

68. myristoyl-cardiolipin synthase (CLPNS140)
   2 Phosphatidylglycerol (ditetradecanoyl, n-C14:0) ⇌ Glycerol + cardiolipin (tetratetradecanoyl, n-C14:0)  (cytosol)
   Genes: 411470.6.peg.1182 or 411470.6.peg.540

69. palmitoyl-cardiolipin synthase (CLPNS160)
   2 Phosphatidylglycerol (dihexadecanoyl, n-C16:0) ⇌ Glycerol + cardiolipin (tetrahexadecanoyl, n-C16:0)  (cytosol)
   Genes: 411470.6.peg.1182 or 411470.6.peg.540

70. stearoyl-cardiolipin synthase (CLPNS180)
   2 Phosphatidylglycerol (dioctadecanoyl, n-C18:0) ⇌ Glycerol + cardiolipin (tetraoctadecanoyl, n-C18:0)  (cytosol)
   Genes: 411470.6.peg.1182 or 411470.6.peg.540

71. anteisopentadecanoyl-cardiolipin synthase (CLPNSAI15)
   2 Phosphatidylglycerol (12-methyl-tetradecanoyl, anteiso-C15) ⇌ Glycerol + cardiolipin (12-methyl-tetradecanoyl, anteiso-C15)  (cytosol)
   Genes: 411470.6.peg.1182 or 411470.6.peg.540

72. anteisoheptadecanoyl-cardiolipin synthase (CLPNSAI17)
   2 Phosphatidylglycerol (14-methyl-hexadecanoyl, anteiso-C17) ⇌ Glycerol + cardiolipin (14-methyl-hexadecanoyl, anteiso-C17)  (cytosol)
   Genes: 411470.6.peg.1182 or 411470.6.peg.540

73. isotetradecanoyl-cardiolipin synthase (CLPNSI14)
   2 Phosphatidylglycerol (12-methyltridecanoyl, iso-C14) ⇌ Glycerol + cardiolipin (12-methyl-tridecanoyl, iso-C14)  (cytosol)
   Genes: 411470.6.peg.1182 or 411470.6.peg.540

74. isopentadecanoyl-cardiolipin synthase (CLPNSI15)
   2 Phosphatidylglycerol (13-methyltetradecanoyl, iso-C15) ⇌ Glycerol + cardiolipin (13-methyl-tetradecanoyl, iso-C15)  (cytosol)
   Genes: 411470.6.peg.1182 or 411470.6.peg.540

75. isohexadecanoyl-cardiolipin synthase (CLPNSI16)
   2 Phosphatidylglycerol (14-methylpentadecanoyl, iso-C16) ⇌ Glycerol + cardiolipin (14-methyl-pentadecanoyl, iso-C16)  (cytosol)
   Genes: 411470.6.peg.1182 or 411470.6.peg.540